Cardiolipin Biosynthesis CL(i-14:0/15:0/15:0/20:0) (SMP0312088)

Organism: Mus musculus
Category: Metabolite Pathway / Metabolic

Summary:
Cardiolipin (CL) is an important component of the inner mitochondrial membrane where it constitutes about 20% of the total lipid composition. It is essential for the optimal function of numerous enzymes that are involved in mitochondrial energy metabolism (Wikipedia). Cardiolipin biosynthesis occurs mainly in the mitochondria, but there also exists an alternative synthesis route for CDP-diacylglycerol that takes place in the endoplasmic reticulum. This second route may supplement this pathway. All membrane-localized enzymes are coloured dark green in the image. First, dihydroxyacetone phosphate (or glycerone phosphate) from glycolysis is used by the cytosolic enzyme glycerol-3-phosphate dehydrogenase [NAD(+)] to synthesize sn-glycerol 3-phosphate. Second, the mitochondrial outer membrane enzyme glycerol-3-phosphate acyltransferase esterifies an acyl-group to the sn-1 position of sn-glycerol 3-phosphate to form 1-acyl-sn-glycerol 3-phosphate (lysophosphatidic acid or LPA). Third, the enzyme 1-acyl-sn-glycerol-3-phosphate acyltransferase converts LPA into phosphatidic acid (PA or 1,2-diacyl-sn-glycerol 3-phosphate) by esterifying an acyl-group to the sn-2 position of the glycerol backbone. PA is then transferred to the inner mitochondrial membrane to continue cardiolipin synthesis. Fourth, magnesium-dependent phosphatidate cytidylyltransferase catalyzes the conversion of PA into CDP-diacylglycerol. Fifth, CDP-diacylglycerol--glycerol-3-phosphate 3-phosphatidyltransferase synthesizes phosphatidylglycerophosphate (PGP). Sixth, phosphatidylglycerophosphatase and protein-tyrosine phosphatase dephosphorylates PGP to form phosphatidylglycerol (PG). Last, cardiolipin synthase catalyzes the synthesis of cardiolipin by transferring a phosphatidyl group from a second CDP-diacylglycerol to PG. It requires a divalent metal cation cofactor.

Reactions among these elements:
1. Dihydroxyacetone phosphate + NADH => Glycerol 3-phosphate + NAD; catalysed by Glycerol-3-phosphate dehydrogenase [NAD(+)], cytoplasmic (Gpd1)
2. Isotetradecanoyl-CoA + Glycerol 3-phosphate => Coenzyme A + LysoPA(i-14:0/0:0); catalysed by Glycerol-3-phosphate acyltransferase

Proteins:
Glycerol-3-phosphate dehydrogenase [NAD(+)], cytoplasmic (Gpd1, P13707); Glycerol-3-phosphate dehydrogenase [NAD(+)], cytoplasmic (Gpd1, Q5DTS5); 1-Acyl-sn-glycerol-3-phosphate acyltransferase epsilon (Agpat5, Q9D1E8); 1-acyl-sn-glycerol-3-phosphate acyltransferase epsilon (Agpat5, Q8CGN6); Phosphatidate cytidylyltransferase 2 (Cds2, Q99L43); Phosphatidate cytidylyltransferase 2 (Cds2, Q6NSU1); CDP-diacylglycerol--glycerol-3-phosphate 3-phosphatidyltransferase, mitochondrial (Pgs1, Q8BHF7); CDP-diacylglycerol--glycerol-3-phosphate 3-phosphatidyltransferase, mitochondrial (Pgs1, Q8R4R7); Phosphatidylglycerophosphatase and protein-tyrosine phosphatase 1 (Ptpmt1, Q66GT5); Phosphatidylglycerophosphatase and protein-tyrosine phosphatase 1 (Ptpmt1, Q9D622); Glycerol-3-phosphate acyltransferase; Cardiolipin synthase

Genes in the diagram:
Gpam, Crls1

Metabolites:
CDP-DG(15:0/20:0); Coenzyme A; Cytidine monophosphate; Cytidine triphosphate; Dihydroxyacetone phosphate; Glycerol 3-phosphate; Hydrogen Ion; Isotetradecanoyl-CoA; LysoPA(i-14:0/0:0); NAD; NADH; Pentadecanoyl-CoA; PG(16:0/16:0); Phosphate; Pyrophosphate; Water

References:
PMID 3027100, PMID 3755721, PMID 3015943, PMID 1721057, PMID 16682971, PMID 16141072